One subsystem of Path2Models BMID000000141744, a genome-scale metabolic model of Desulfarculus baarsii (strain ATCC 33931 / DSM 2075 / VKM B-1802 / 2st14): 1 reaction and 1 gene.
The model assigns no subsystems; reactions are grouped by the KEGG pathway of their KEGG reaction, so a group may be only a fragment of its pathway. Arrows are two-way because the pipeline did not curate directions.

1. Chloroacetic acid halidohydrolase, EC 3.8.1.10, 3.8.1.2, 3.8.1.3, 3.8.1.9
   H(+) + glycolate + Cl(-) <-> chloroacetate + H2O  (intracellular)
   Genes: MetaCyc_GH2J_1654_MONOMER

Subsystem: Chlorocyclohexane and chlorobenzene degradation